AGORA2 Enterococcus faecalis B1921: Glycerophospholipid metabolism (part 2 of 2)
Organism: Enterococcus faecalis B1921
155 reactions and 21 genes.

- Glycerol 3-phosphate + H+ + fa1coa,Iso-C14:0 CoA Isotetradecanoyl-CoA => 1-isotetradecanoyl-sn-glycerol 3-phosphate (12-methyl-tridecanoyl, iso-C14) + CoA in the cytosol. isotetradecanoyl-glycerol-3-phosphate O-acyltransferase (EC 2.3.1.15), encoded by SO7_RS16830 and unknown gene. MetaNetX MNXR28664.
- 1-isotetradecanoyl-sn-glycerol 3-phosphate (12-methyl-tridecanoyl, iso-C14) + fa1coa,Iso-C14:0 CoA Isotetradecanoyl-CoA => CoA + H+ + 1,2-diisotetradecanoyl-sn-glycerol 3-phosphate (12-methyl-tridecanoyl, iso-C14) in the cytosol. isotetradecanoyl-1-acylglycerol-3-phosphate O-acyltransferase (EC 2.3.1.51), encoded by SO7_RS14890. MetaNetX MNXR28673.
- CTP + H+ + 1,2-diisotetradecanoyl-sn-glycerol 3-phosphate (12-methyl-tridecanoyl, iso-C14) => CDP-1,2-diisotetradecanoylglycerol (12-methyl-tridecanoyl, iso-C14) + Diphosphate in the cytosol. isotetradecanoyl-phosphatidate cytidylyltransferase (EC 2.7.7.41), encoded by SO7_RS13885. MetaNetX MNXR80503.
- CDP-1,2-diisotetradecanoylglycerol (12-methyl-tridecanoyl, iso-C14) + Glycerol 3-phosphate => CMP + H+ + Phosphatidylglycerophosphate (12-methyltridecanoyl, iso-C14) in the cytosol. isotetradecanoyl-CDPdiacylglycerolsn-glycerol-3-phosphate 3-phosphatidyltransferase (EC 2.7.8.5), encoded by SO7_RS17010. MetaNetX MNXR28718.
- Glycerol 3-phosphate + H+ + fa3coa,Iso-C15:0 CoA Isopentadecanoyl-CoA => 1-isopentadecanoyl-sn-glycerol 3-phosphate (13-methyl-tetradecanoyl, iso-C15) + CoA in the cytosol. isopentadecanoyl-glycerol-3-phosphate O-acyltransferase (EC 2.3.1.15), encoded by SO7_RS16830 and unknown gene. MetaNetX MNXR28665.
- 1-isopentadecanoyl-sn-glycerol 3-phosphate (13-methyl-tetradecanoyl, iso-C15) + fa3coa,Iso-C15:0 CoA Isopentadecanoyl-CoA => CoA + H+ + 1,2-diisopentadecanoyl-sn-glycerol 3-phosphate (13-methyl-tetradecanoyl, iso-C15) in the cytosol. isopentadecanoyl-1-acylglycerol-3-phosphate O-acyltransferase (EC 2.3.1.51), encoded by SO7_RS14890. MetaNetX MNXR28674.
- CTP + H+ + 1,2-diisopentadecanoyl-sn-glycerol 3-phosphate (13-methyl-tetradecanoyl, iso-C15) => CDP-1,2-diisopentadecanoylglycerol (13-methyl-tetradecanoyl, iso-C15) + Diphosphate in the cytosol. isopentadecanoyl-phosphatidate cytidylyltransferase (EC 2.7.7.41), encoded by SO7_RS13885. MetaNetX MNXR80504.
- CDP-1,2-diisopentadecanoylglycerol (13-methyl-tetradecanoyl, iso-C15) + Glycerol 3-phosphate => CMP + H+ + Phosphatidylglycerophosphate (13-methyltetradecanoyl, iso-C15) in the cytosol. isopentadecanoyl-CDPdiacylglycerolsn-glycerol-3-phosphate 3-phosphatidyltransferase (EC 2.7.8.5), encoded by SO7_RS17010. MetaNetX MNXR28719.
- Glycerol 3-phosphate + H+ + fa6coa,Iso-C16:0 CoA Isohexadecanoyl-CoA => 1-isohexadecanoyl-sn-glycerol 3-phosphate (14-methyl-pentadecanoyl, iso-C16) + CoA in the cytosol. isohexadecanoyl-glycerol-3-phosphate O-acyltransferase (EC 2.3.1.15), encoded by SO7_RS16830 and unknown gene. MetaNetX MNXR28667.
- 1-isohexadecanoyl-sn-glycerol 3-phosphate (14-methyl-pentadecanoyl, iso-C16) + fa6coa,Iso-C16:0 CoA Isohexadecanoyl-CoA => CoA + H+ + 1,2-diisohexadecanoyl-sn-glycerol 3-phosphate (14-methyl-pentadecanoyl, iso-C16) in the cytosol. isohexadecanoyl-1-acylglycerol-3-phosphate O-acyltransferase (EC 2.3.1.51), encoded by SO7_RS14890. MetaNetX MNXR28676.
- CTP + H+ + 1,2-diisohexadecanoyl-sn-glycerol 3-phosphate (14-methyl-pentadecanoyl, iso-C16) => CDP-1,2-diisohexadecanoylglycerol (14-methyl-pentadecanoyl, iso-C16) + Diphosphate in the cytosol. isohexadecanoyl-phosphatidate cytidylyltransferase (EC 2.7.7.41), encoded by SO7_RS13885. MetaNetX MNXR80506.
- CDP-1,2-diisohexadecanoylglycerol (14-methyl-pentadecanoyl, iso-C16) + Glycerol 3-phosphate => CMP + H+ + Phosphatidylglycerophosphate (14-methylpentadecanoyl, iso-C16) in the cytosol. isohexadecanoyl-CDPdiacylglycerolsn-glycerol-3-phosphate 3-phosphatidyltransferase (EC 2.7.8.5), encoded by SO7_RS17010. MetaNetX MNXR28721.
- Glycerol 3-phosphate + fa11coa, Iso-C17:0 CoA Isoheptadecanoyl-CoA => 1-isoheptadecanoyl-sn-glycerol 3-phosphate (15-methyl-hexadecanoyl, iso-C17) + CoA in the cytosol. isoheptadecanoyl-glycerol-3-phosphate O-acyltransferase (EC 2.3.1.15), encoded by unknown gene and SO7_RS16830. MetaNetX MNXR28662.
- 1-isoheptadecanoyl-sn-glycerol 3-phosphate (15-methyl-hexadecanoyl, iso-C17) + fa11coa, Iso-C17:0 CoA Isoheptadecanoyl-CoA => CoA + 1,2-diisoheptadecanoyl-sn-glycerol 3-phosphate (15-methyl-hexadecanoyl, iso-C17) in the cytosol. isoheptadecanoyl-1-acylglycerol-3-phosphate O-acyltransferase (EC 2.3.1.51), encoded by SO7_RS14890. MetaNetX MNXR28672.
- CTP + H+ + 1,2-diisoheptadecanoyl-sn-glycerol 3-phosphate (15-methyl-hexadecanoyl, iso-C17) => CDP-1,2-diisoheptadecanoylglycerol (15-methyl-hexadecanoyl, iso-C17) + Diphosphate in the cytosol. isoheptadecanoyl-phosphatidate cytidylyltransferase (EC 2.7.7.41), encoded by SO7_RS13885. MetaNetX MNXR80501.
- CDP-1,2-diisoheptadecanoylglycerol (15-methyl-hexadecanoyl, iso-C17) + Glycerol 3-phosphate => CMP + H+ + Phosphatidylglycerophosphate (15-methyl-hexadecanoyl, iso-C17) in the cytosol. isoheptadecanoyl-CDPdiacylglycerolsn-glycerol-3-phosphate 3-phosphatidyltransferase (EC 2.7.8.5), encoded by SO7_RS17010. MetaNetX MNXR28716.
- H2O + Phosphatidylglycerophosphate (15-methyl-hexadecanoyl, iso-C17) => Phosphatidylglycerol (15-methyl-hexadecanoyl, iso-C17) + phosphate in the cytosol. isoheptadecanoyl-Phosphatidylglycerophosphate phosphohydrolase (EC 3.1.3.27), no gene assigned. MetaNetX MNXR28722.
- CDP-1,2-diisoheptadecanoylglycerol (15-methyl-hexadecanoyl, iso-C17) + L-serine => CMP + H+ + Phosphatidylserine (15-methyl-hexadecanoyl, iso-C17) in the cytosol. isoheptadecanoyl-CDPdiacylglycerol-serine O-phosphatidyltransferase (EC 2.7.8.8), no gene assigned. MetaNetX MNXR28683.
- H+ + Phosphatidylserine (15-methyl-hexadecanoyl, iso-C17) => CO2 + Phosphatidylethanolamine (15-methyl-hexadecanoyl, iso-C17) in the cytosol. isoheptadecanoyl-phosphatidylserine decarboxylase (EC 4.1.1.65), no gene assigned. MetaNetX MNXR28689.
- H2O + 1,2-diisoheptadecanoyl-sn-glycerol 3-phosphate (15-methyl-hexadecanoyl, iso-C17) => 1,2-Diisoheptadecanoyl-sn-glycerol + phosphate in the cytosol. isoheptadecanoyl-phosphatidic acid phosphatase (EC 3.1.3.4), no gene assigned. MetaNetX MNXR28695.
- 1,2-Diisoheptadecanoyl-sn-glycerol + ATP => ADP + H+ + 1,2-diisoheptadecanoyl-sn-glycerol 3-phosphate (15-methyl-hexadecanoyl, iso-C17) in the cytosol. isoheptadecanoyl-Diacylglycerol kinase (EC 2.7.1.107), encoded by SO7_RS13475. MetaNetX MNXR28710.
- CTP + Glycerol 3-phosphate + H+ => CDPglycerol + Diphosphate in the cytosol. glycerol-3-phosphate cytidylyltransferase (EC 2.7.7.39), encoded by SO7_RS09050. MetaNetX MNXR99874.
- Glycerol 3-phosphate + NAD+ <=> Dihydroxyacetone phosphate + H+ + NADH in the cytosol. Glycerol-3-Phosphate Dehydrogenase (NAD) (EC 1.1.1.94), encoded by SO7_RS11500. MetaNetX MNXR2438.
- Dihydroxyacetone phosphate + H2O => glycerone + phosphate in the cytosol. Alkaline Phosphatase (EC 3.1.3.1), encoded by SO7_RS16210. MetaNetX MNXR662.
- Glycerol 3-phosphate + NADP+ => Dihydroxyacetone phosphate + H+ + NADPH in the cytosol. glycerol-3-phosphate dehydrogenase (NADP) (EC 1.1.1.94), encoded by SO7_RS11500. Rhea 11099; KEGG R00844; MetaNetX MNXR99877.
- Glycerol 3-phosphate + O2 => Dihydroxyacetone phosphate + Hydrogen peroxide in the cytosol. glycerol 3 phosphate oxidase (EC 1.1.3.21), encoded by SO7_RS12155. MetaNetX MNXR14674.
- CDP-1,2-dioctadecanoylglycerol + L-serine => CMP + H+ + phosphatidylserine (dioctadecanoyl, n-C18:0) in the cytosol. Phosphatidylserine syntase (n-C18:0) (EC 2.7.8.8), no gene assigned. MetaNetX MNXR69817.
- H+ + phosphatidylserine (dioctadecanoyl, n-C18:0) => CO2 + phosphatidylethanolamine (dioctadecanoyl, n-C18:0) in the cytosol. Phosphatidylserine decarboxylase (n-C18:0) (EC 4.1.1.65), no gene assigned. MetaNetX MNXR69806.
- 1,2-Diacyl-sn-glycerol (didodecanoyl, n-C12:0) + ATP => ADP + H+ + 1,2-didodecanoyl-sn-glycerol 3-phosphate in the cytosol. diacylglycerol kinase (n-C12:0) (EC 2.7.1.107), encoded by SO7_RS13475. MetaNetX MNXR94179.
- 1,2-Diacyl-sn-glycerol (ditetradecanoyl, n-C14:0) + ATP => ADP + H+ + 1,2-ditetradecanoyl-sn-glycerol 3-phosphate in the cytosol. diacylglycerol kinase (n-C14:0) (EC 2.7.1.107), encoded by SO7_RS13475. MetaNetX MNXR94180.
- 1,2-Diacyl-sn-glycerol (ditetradec-7-enoyl, n-C14:1) + ATP => ADP + H+ + 1,2-ditetradec-7-enoyl-sn-glycerol 3-phosphate in the cytosol. diacylglycerol kinase (n-C14:1) (EC 2.7.1.107), encoded by SO7_RS13475. MetaNetX MNXR94181.
- 1,2-Diacyl-sn-glycerol (dihexadecanoyl, n-C16:0) + ATP => ADP + H+ + 1,2-dihexadecanoyl-sn-glycerol 3-phosphate in the cytosol. diacylglycerol kinase (n-C16:0) (EC 2.7.1.107), encoded by SO7_RS13475. MetaNetX MNXR82117.
- 1,2-Diacyl-sn-glycerol (dihexadec-9-enoyl, n-C16:1) + ATP => ADP + H+ + 1,2-dihexadec-9-enoyl-sn-glycerol 3-phosphate in the cytosol. diacylglycerol kinase (n-C16:1) (EC 2.7.1.107), encoded by SO7_RS13475. MetaNetX MNXR94182.
- 1,2-Diacyl-sn-glycerol (dioctadec-11-enoyl, n-C18:1) + ATP => ADP + H+ + 1,2-dioctadec-11-enoyl-sn-glycerol 3-phosphate in the cytosol. diacylglycerol kinase (n-C18:1) (EC 2.7.1.107), encoded by SO7_RS13475. MetaNetX MNXR94184.
- sn-Glycero-3-phosphocholine + H2O => Choline + Glycerol 3-phosphate + H+ in the cytosol. Glycerophosphodiester Phosphodiesterase (Glycerophosphocholine) (EC 3.1.4.2, 3.1.4.46), encoded by SO7_RS12060 or SO7_RS06995 or SO7_RS13715 or SO7_RS12945. Rhea 16064; KEGG R01030; MetaNetX MNXR100410.
- 1,2-Dianteisopentadecanoyl-sn-glycerol + ATP => ADP + H+ + 1,2-dianteisopentadecanoyl-sn-glycerol 3-phosphate (12-methyl-tetradecanoyl, anteiso-C15) in the cytosol. anteisopentadecanoyl-Diacylglycerol kinase (EC 2.7.1.107), encoded by SO7_RS13475. MetaNetX MNXR28714.
- 1,2-Diisohexadecanoyl-sn-glycerol + ATP => ADP + H+ + 1,2-diisohexadecanoyl-sn-glycerol 3-phosphate (14-methyl-pentadecanoyl, iso-C16) in the cytosol. isohexadecanoyl-Diacylglycerol kinase (EC 2.7.1.107), encoded by SO7_RS13475. MetaNetX MNXR28715.
- 1,2-Diisopentadecanoyl-sn-glycerol + ATP => ADP + H+ + 1,2-diisopentadecanoyl-sn-glycerol 3-phosphate (13-methyl-tetradecanoyl, iso-C15) in the cytosol. isopentadecanoyl-Diacylglycerol kinase (EC 2.7.1.107), encoded by SO7_RS13475. MetaNetX MNXR28713.
- 1,2-Diisotetradecanoyl-sn-glycerol + ATP => ADP + H+ + 1,2-diisotetradecanoyl-sn-glycerol 3-phosphate (12-methyl-tridecanoyl, iso-C14) in the cytosol. isotetradecanoyl-Diacylglycerol kinase (EC 2.7.1.107), encoded by SO7_RS13475. MetaNetX MNXR28712.
- 1-Acyl-sn-glycero-3-phosphoethanolamine (n-C12:0) + H2O => laurate + sn-Glycero-3-phosphoethanolamine + H+ in the cytosol. Lysophospholipase L1 (2-acylglycerophosphoethanolamine, n-C12:0) (EC 3.1.1.5), encoded by SO7_RS04075. MetaNetX MNXR94194.
- sn-Glycero-3-phosphoethanolamine + H2O => Ethanolamine + Glycerol 3-phosphate + H+ in the cytosol. Glycerophosphodiester phosphodiesterase (Glycerophosphoethanolamine) (EC 3.1.4.46), encoded by SO7_RS13715 or SO7_RS12945 or SO7_RS06995 or SO7_RS12060. MetaNetX MNXR2803.
- 1-Acyl-sn-glycero-3-phosphoethanolamine (n-C14:0) + H2O => sn-Glycero-3-phosphoethanolamine + H+ + tetradecanoate (n-C14:0) in the cytosol. Lysophospholipase L1 (2-acylglycerophosphoethanolamine, n-C14:0) (EC 3.1.1.5), encoded by SO7_RS04075. MetaNetX MNXR3277.
- 1-Acyl-sn-glycero-3-phosphoethanolamine (n-C14:1) + H2O => sn-Glycero-3-phosphoethanolamine + H+ + tetradecenoate (n-C14:1) in the cytosol. Lysophospholipase L1 (2-acylglycerophosphoethanolamine, n-C14:1) (EC 3.1.1.5), encoded by SO7_RS04075. MetaNetX MNXR94195.
- 1-Acyl-sn-glycero-3-phosphoethanolamine (n-C16:0) + H2O => sn-Glycero-3-phosphoethanolamine + H+ + Hexadecanoate (n-C16:0) in the cytosol. Lysophospholipase L1 (2-acylglycerophosphoethanolamine, n-C16:0) (EC 3.1.1.5), encoded by SO7_RS04075. MetaNetX MNXR3279.
- 1-Acyl-sn-glycero-3-phosphoethanolamine (n-C16:1) + H2O => sn-Glycero-3-phosphoethanolamine + H+ + Hexadecenoate (n-C16:1) in the cytosol. Lysophospholipase L1 (2-acylglycerophosphoethanolamine, n-C16:1) (EC 3.1.1.5), encoded by SO7_RS04075. MetaNetX MNXR94196.
- 1-Acyl-sn-glycero-3-phosphoethanolamine (n-C18:0) + H2O => sn-Glycero-3-phosphoethanolamine + H+ + octadecanoate (n-C18:0) in the cytosol. Lysophospholipase L1 (2-acylglycerophosphoethanolamine, n-C18:0) (EC 3.1.1.5), encoded by SO7_RS04075. MetaNetX MNXR80382.
- 1-Acyl-sn-glycero-3-phosphoethanolamine (n-C18:1) + H2O => sn-Glycero-3-phosphoethanolamine + H+ + octadecenoate (n-C18:1) in the cytosol. Lysophospholipase L1 (2-acylglycerophosphoethanolamine, n-C18:1) (EC 3.1.1.5), encoded by SO7_RS04075. MetaNetX MNXR80383.
- 1-Acyl-sn-glycero-3-phosphoglycerol (n-C12:0) + H2O => laurate + Glycerophosphoglycerol + H+ in the cytosol. Lysophospholipase L1 (2-acylglycerophosphoglycerol, n-C12:0) (EC 3.1.1.5), encoded by SO7_RS04075. MetaNetX MNXR94197.
- Glycerophosphoglycerol + H2O => Glycerol 3-phosphate + Glycerol + H+ in the cytosol. Glycerophosphodiester phosphodiesterase (Glycerophosphoglycerol) (EC 3.1.4.46), encoded by SO7_RS06995 or SO7_RS12060 or SO7_RS12945 or SO7_RS13715. MetaNetX MNXR69183.
- 1-Acyl-sn-glycero-3-phosphoglycerol (n-C14:0) + H2O => Glycerophosphoglycerol + H+ + tetradecanoate (n-C14:0) in the cytosol. Lysophospholipase L1 (2-acylglycerophosphoglycerol, n-C14:0) (EC 3.1.1.5), encoded by SO7_RS04075. MetaNetX MNXR94198.
- 1-Acyl-sn-glycero-3-phosphoglycerol (n-C14:1) + H2O => Glycerophosphoglycerol + H+ + tetradecenoate (n-C14:1) in the cytosol. Lysophospholipase L1 (2-acylglycerophosphoglycerol, n-C14:1) (EC 3.1.1.5), encoded by SO7_RS04075. MetaNetX MNXR94199.
- 1-Acyl-sn-glycero-3-phosphoglycerol (n-C16:0) + H2O => Glycerophosphoglycerol + H+ + Hexadecanoate (n-C16:0) in the cytosol. Lysophospholipase L1 (2-acylglycerophosphoglycerol, n-C16:0) (EC 3.1.1.5), encoded by SO7_RS04075. MetaNetX MNXR94200.
- 1-Acyl-sn-glycero-3-phosphoglycerol (n-C16:1) + H2O => Glycerophosphoglycerol + H+ + Hexadecenoate (n-C16:1) in the cytosol. Lysophospholipase L1 (2-acylglycerophosphoglycerol, n-C16:1) (EC 3.1.1.5), encoded by SO7_RS04075. MetaNetX MNXR94201.
- 1-Acyl-sn-glycero-3-phosphoglycerol (n-C18:0) + H2O => Glycerophosphoglycerol + H+ + octadecanoate (n-C18:0) in the cytosol. Lysophospholipase L1 (2-acylglycerophosphoglycerol, n-C18:0) (EC 3.1.1.5), encoded by SO7_RS04075. MetaNetX MNXR94202.
- 1-Acyl-sn-glycero-3-phosphoglycerol (n-C18:1) + H2O => Glycerophosphoglycerol + H+ + octadecenoate (n-C18:1) in the cytosol. Lysophospholipase L1 (2-acylglycerophosphoglycerol, n-C18:1) (EC 3.1.1.5), encoded by SO7_RS04075. MetaNetX MNXR69346.
- 2-dodecanoyl-sn-glycerol 3-phosphate + H2O => laurate + Glycerol 3-phosphate + 2 H+ in the cytosol. Lysophospholipase L2 (2-acylglycerophosphotidate, n-C12:0) (EC 3.1.1.5), encoded by SO7_RS04075. MetaNetX MNXR69347.
- 2-tetradecanoyl-sn-glycerol 3-phosphate + H2O => Glycerol 3-phosphate + 2 H+ + tetradecanoate (n-C14:0) in the cytosol. Lysophospholipase L2 (2-acylglycerophosphotidate, n-C14:0) (EC 3.1.1.5), encoded by SO7_RS04075. MetaNetX MNXR69348.
- 2-tetradec-7-enoyl-sn-glycerol 3-phosphate + H2O => Glycerol 3-phosphate + 2 H+ + tetradecenoate (n-C14:1) in the cytosol. Lysophospholipase L2 (2-acylglycerophosphotidate, n-C14:1) (EC 3.1.1.5), encoded by SO7_RS04075. MetaNetX MNXR69349.
- 2-hexadecanoyl-sn-glycerol 3-phosphate + H2O => Glycerol 3-phosphate + 2 H+ + Hexadecanoate (n-C16:0) in the cytosol. Lysophospholipase L2 (2-acylglycerophosphotidate, n-C16:0) (EC 3.1.1.5), encoded by SO7_RS04075. MetaNetX MNXR83224.
- 2-hexadec-9-enoyl-sn-glycerol 3-phosphate + H2O => Glycerol 3-phosphate + 2 H+ + Hexadecenoate (n-C16:1) in the cytosol. Lysophospholipase L2 (2-acylglycerophosphotidate, n-C16:1) (EC 3.1.1.5), encoded by SO7_RS04075. MetaNetX MNXR80385.
- 2-octadecanoyl-sn-glycerol 3-phosphate + H2O => Glycerol 3-phosphate + 2 H+ + octadecanoate (n-C18:0) in the cytosol. Lysophospholipase L2 (2-acylglycerophosphotidate, n-C18:0) (EC 3.1.1.5), encoded by SO7_RS04075. MetaNetX MNXR83225.
- 2-octadec-11-enoyl-sn-glycerol 3-phosphate + H2O => Glycerol 3-phosphate + 2 H+ + octadecenoate (n-C18:1) in the cytosol. Lysophospholipase L2 (2-acylglycerophosphotidate, n-C18:1) (EC 3.1.1.5), encoded by SO7_RS04075. MetaNetX MNXR69352.
- 2-Acyl-sn-glycero-3-phosphoethanolamine (n-C12:0) + H2O => laurate + sn-Glycero-3-phosphoethanolamine + H+ in the cytosol. Lysophospholipase L2 (2-acylglycerophosphoethanolamine, n-C12:0) (EC 3.1.1.5), encoded by SO7_RS04075. MetaNetX MNXR94217.
- 2-Acyl-sn-glycero-3-phosphoethanolamine (n-C14:0) + H2O => sn-Glycero-3-phosphoethanolamine + H+ + tetradecanoate (n-C14:0) in the cytosol. Lysophospholipase L2 (2-acylglycerophosphoethanolamine, n-C14:0) (EC 3.1.1.5), encoded by SO7_RS04075. MetaNetX MNXR3312.
- 2-Acyl-sn-glycero-3-phosphoethanolamine (n-C14:1) + H2O => sn-Glycero-3-phosphoethanolamine + H+ + tetradecenoate (n-C14:1) in the cytosol. Lysophospholipase L2 (2-acylglycerophosphoethanolamine, n-C14:1) (EC 3.1.1.5), encoded by SO7_RS04075. MetaNetX MNXR94218.
- 2-Acyl-sn-glycero-3-phosphoethanolamine (n-C16:0) + H2O => sn-Glycero-3-phosphoethanolamine + H+ + Hexadecanoate (n-C16:0) in the cytosol. Lysophospholipase L2 (2-acylglycerophosphoethanolamine, n-C16:0) (EC 3.1.1.5), encoded by SO7_RS04075. MetaNetX MNXR69370.
- 2-Acyl-sn-glycero-3-phosphoethanolamine (n-C16:1) + H2O => sn-Glycero-3-phosphoethanolamine + H+ + Hexadecenoate (n-C16:1) in the cytosol. Lysophospholipase L2 (2-acylglycerophosphoethanolamine, n-C16:1) (EC 3.1.1.5), encoded by SO7_RS04075. MetaNetX MNXR94219.
- 2-Acyl-sn-glycero-3-phosphoethanolamine (n-C18:0) + H2O => sn-Glycero-3-phosphoethanolamine + H+ + octadecanoate (n-C18:0) in the cytosol. Lysophospholipase L2 (2-acylglycerophosphoethanolamine, n-C18:0) (EC 3.1.1.5), encoded by SO7_RS04075. MetaNetX MNXR69371.
- 2-Acyl-sn-glycero-3-phosphoethanolamine (n-C18:1) + H2O => sn-Glycero-3-phosphoethanolamine + H+ + octadecenoate (n-C18:1) in the cytosol. Lysophospholipase L2 (2-acylglycerophosphoethanolamine, n-C18:1) (EC 3.1.1.5), encoded by SO7_RS04075. MetaNetX MNXR94220.
- 2-Acyl-sn-glycero-3-phosphoglycerol (n-C12:0) + H2O => laurate + Glycerophosphoglycerol + H+ in the cytosol. Lysophospholipase L2 (2-acylglycerophosphoglycerol, n-C12:0) (EC 3.1.1.5), encoded by SO7_RS04075. MetaNetX MNXR94221.
- 2-Acyl-sn-glycero-3-phosphoglycerol (n-C14:0) + H2O => Glycerophosphoglycerol + H+ + tetradecanoate (n-C14:0) in the cytosol. Lysophospholipase L2 (2-acylglycerophosphoglycerol, n-C14:0) (EC 3.1.1.5), encoded by SO7_RS04075. MetaNetX MNXR94222.
- 2-Acyl-sn-glycero-3-phosphoglycerol (n-C14:1) + H2O => Glycerophosphoglycerol + H+ + tetradecenoate (n-C14:1) in the cytosol. Lysophospholipase L2 (2-acylglycerophosphoglycerol, n-C14:1) (EC 3.1.1.5), encoded by SO7_RS04075. MetaNetX MNXR94223.
- 2-Acyl-sn-glycero-3-phosphoglycerol (n-C16:0) + H2O => Glycerophosphoglycerol + H+ + Hexadecanoate (n-C16:0) in the cytosol. Lysophospholipase L2 (2-acylglycerophosphoglycerol, n-C16:0) (EC 3.1.1.5), encoded by SO7_RS04075. MetaNetX MNXR94224.
- 2-Acyl-sn-glycero-3-phosphoglycerol (n-C16:1) + H2O => Glycerophosphoglycerol + H+ + Hexadecenoate (n-C16:1) in the cytosol. Lysophospholipase L2 (2-acylglycerophosphoglycerol, n-C16:1) (EC 3.1.1.5), encoded by SO7_RS04075. MetaNetX MNXR94225.
- 2-Acyl-sn-glycero-3-phosphoglycerol (n-C18:0) + H2O => Glycerophosphoglycerol + H+ + octadecanoate (n-C18:0) in the cytosol. Lysophospholipase L2 (2-acylglycerophosphoglycerol, n-C18:0) (EC 3.1.1.5), encoded by SO7_RS04075. MetaNetX MNXR94226.
- 2-Acyl-sn-glycero-3-phosphoglycerol (n-C18:1) + H2O => Glycerophosphoglycerol + H+ + octadecenoate (n-C18:1) in the cytosol. Lysophospholipase L2 (2-acylglycerophosphoglycerol, n-C18:1) (EC 3.1.1.5), encoded by SO7_RS04075. MetaNetX MNXR94227.